Fatty acid biosynthesis in Staphylococcus lugdunensis HKU09-01
Subsystem of KBase model GCF_000025085.1, a genome-scale metabolic model of Staphylococcus lugdunensis HKU09-01. It holds 29 reactions and 15 genes.
The model file names no subsystems; reactions are grouped by the subsystem or pathway that their identifiers have in BiGG, VMH, KEGG or MetaCyc, so a group may be only a fragment of its pathway.

1. biotin-carboxyl-carrier-protein:carbon-dioxide ligase (ADP-forming) (rxn06672_c0), EC 6.3.4.14
   ATP + H2CO3 + Holo-[carboxylase] <-> ADP + Phosphate + H+ + Carboxybiotin-carboxyl-carrier protein  (cytosol)
   Genes: SLGD_RS06755 and SLGD_RS06760 and SLGD_RS07065

2. Dodecanoyl-[acyl-carrier protein]:malonyl-CoA C-acyltransferase(decarboxylating, oxoacyl- and enoyl-reducing) (rxn05324_c0), EC 1.3.1.9, 2.3.1.86
   NADH + 2 H+ + (2E)-Dodecenoyl-[acp] -> NAD + Dodecanoyl-ACP  (cytosol)
   Genes: SLGD_RS09110

3. dodecanoyl-[acyl-carrier-protein]:malonyl-[acyl-carrier-protein] C-acyltransferase (decarboxylating) (rxn05345_c0), EC 2.3.1.179, 2.3.1.180, 2.3.1.41
   Dodecanoyl-ACP + Malonyl-acyl-carrierprotein- -> CO2 + 3-oxotetradecanoyl-acp + ACP  (cytosol)
   Genes: SLGD_RS09220 and SLGD_RS09225

4. (3R)-3-Hydroxytetradecanoyl-[acyl-carrier-protein]:NADP+ oxidoreductase (rxn05342_c0), EC 1.1.1.100, 2.3.1.85, 2.3.1.86
   NADP + HMA <-> NADPH + 3-oxotetradecanoyl-acp  (cytosol)
   Genes: SLGD_RS01690 and SLGD_RS01055 and SLGD_RS08190 and SLGD_RS01070

5. [Acyl-carrier-protein] acetyltransferase (rxn05458_c0)
   CoA + H+ + hexadecanoyl-acp <-> Palmitoyl-CoA + ACP  (cytosol)
   Genes: SLGD_RS08195

6. Malonyl-CoA:[acyl-carrier-protein] S-malonyltransferase (rxn05465_c0), EC 2.3.1.39, 2.3.1.85, 2.3.1.86
   H+ + Malonyl-CoA + ACP <-> CoA + Malonyl-acyl-carrierprotein-  (cytosol)
   Genes: SLGD_RS08195

7. butyryl-[acyl-carrier protein]:malonyl-[acyl-carrier-protein] C-acyltransferase (decarboxylating) (rxn05346_c0), EC 2.3.1.179, 2.3.1.180, 2.3.1.41
   Butyryl-ACP + Malonyl-acyl-carrierprotein- -> CO2 + 3-Oxohexanoyl-[acp] + ACP  (cytosol)
   Genes: SLGD_RS09220 and SLGD_RS09225

8. (3R)-3-Hydroxyhexanoyl-[acyl-carrier-protein]:NADP+ oxidoreductase (rxn05337_c0), EC 1.1.1.100, 2.3.1.85, 2.3.1.86
   NADP + D-3-Hydroxyhexanoyl-[acp] <-> NADPH + 3-Oxohexanoyl-[acp]  (cytosol)
   Genes: SLGD_RS01055 and SLGD_RS01690 and SLGD_RS01070 and SLGD_RS08190

9. acetyl-CoA:[acyl-carrier-protein] S-acetyltransferase (rxn05349_c0), EC 2.3.1.179, 2.3.1.180, 2.3.1.38
   Acetyl-CoA + ACP <-> CoA + Acetyl-ACP  (cytosol)
   Genes: SLGD_RS09220 and SLGD_RS09225

10. Acyl-[acyl-carrier-protein]:malonyl-[acyl-carrier-protein] C-acyltransferase (decarboxylating) (rxn05347_c0), EC 2.3.1.179, 2.3.1.180, 2.3.1.41
   Malonyl-acyl-carrierprotein- + Acetyl-ACP -> CO2 + Acetoacetyl-ACP + ACP  (cytosol)
   Genes: SLGD_RS09220 and SLGD_RS09225

11. (3R)-3-Hydroxybutanoyl-[acyl-carrier protein]:NADP+ oxidoreductase (rxn05339_c0), EC 1.1.1.100, 2.3.1.85, 2.3.1.86
   NADP + (R)-3-Hydroxybutanoyl-[acyl-carrier protein] <-> NADPH + Acetoacetyl-ACP  (cytosol)
   Genes: SLGD_RS01690 and SLGD_RS01055 and SLGD_RS08190 and SLGD_RS01070

12. hexanoyl-[acyl-carrier protein]:malonyl-[acyl-carrier-protein] C-acyltransferase (decarboxylating) (rxn05350_c0), EC 2.3.1.179, 2.3.1.180, 2.3.1.41
   H+ + Hexanoyl-ACP + Malonyl-acyl-carrierprotein- -> CO2 + 3-oxooctanoyl-acp + ACP  (cytosol)
   Genes: SLGD_RS09220 and SLGD_RS09225

13. (3R)-3-Hydroxyoctanoyl-[acyl-carrier-protein]:NADP+ oxidoreductase (rxn05341_c0), EC 1.1.1.100, 2.3.1.85, 2.3.1.86
   NADP + (R)-3-Hydroxyoctanoyl-[acyl-carrier protein] <-> NADPH + H+ + 3-oxooctanoyl-acp  (cytosol)
   Genes: SLGD_RS01055 and SLGD_RS01690 and SLGD_RS01070 and SLGD_RS08190

14. Decanoyl-[acyl-carrier protein]:malonyl-[acyl-carrier-protein] C-acyltransferase (decarboxylating) (rxn05348_c0), EC 2.3.1.179, 2.3.1.180, 2.3.1.41
   Decanoyl-ACP + Malonyl-acyl-carrierprotein- -> CO2 + 3-oxododecanoyl-acp + ACP  (cytosol)
   Genes: SLGD_RS09220 and SLGD_RS09225

15. (3R)-3-Hydroxydodecanoyl-[acyl-carrier-protein]:NADP+ oxidoreductase (rxn05340_c0), EC 1.1.1.100, 2.3.1.85, 2.3.1.86
   NADP + D-3-Hydroxydodecanoyl-[acp] <-> NADPH + 3-oxododecanoyl-acp  (cytosol)
   Genes: SLGD_RS01055 and SLGD_RS01690 and SLGD_RS01070 and SLGD_RS08190

16. Tetradecanoyl-[acyl-carrier protein]:malonyl-[acyl-carrier-protein] C-acyltransferase (decarboxylating) (rxn05344_c0), EC 2.3.1.179, 2.3.1.180, 2.3.1.41
   Myristoyl-ACP + Malonyl-acyl-carrierprotein- -> CO2 + 3-oxohexadecanoyl-acp + ACP  (cytosol)
   Genes: SLGD_RS09220 and SLGD_RS09225

17. (3R)-3-Hydroxypalmitoyl-[acyl-carrier-protein]:NADP+ oxidoreductase (rxn05336_c0), EC 1.1.1.100, 2.3.1.85, 2.3.1.86
   NADP + R-3-hydroxypalmitoyl-acyl-carrierprotein- <-> NADPH + 3-oxohexadecanoyl-acp  (cytosol)
   Genes: SLGD_RS01690 and SLGD_RS01055 and SLGD_RS08190 and SLGD_RS01070

18. Octanoyl-[acyl-carrier protein]:malonyl-[acyl-carrier-protein] C-acyltransferase (decarboxylating) (rxn05343_c0), EC 2.3.1.179, 2.3.1.180, 2.3.1.41
   Octanoyl-ACP + Malonyl-acyl-carrierprotein- -> CO2 + 3-oxodecanoyl-acp + ACP  (cytosol)
   Genes: SLGD_RS09220 and SLGD_RS09225

19. (3R)-3-Hydroxydecanoyl-[acyl-carrier-protein]:NADP+ oxidoreductase (rxn05338_c0), EC 1.1.1.100, 2.3.1.85, 2.3.1.86
   NADP + (R)-3-Hydroxydecanoyl-[acyl-carrier protein] <-> NADPH + H+ + 3-oxodecanoyl-acp  (cytosol)
   Genes: SLGD_RS01690 and SLGD_RS01055 and SLGD_RS08190 and SLGD_RS01070

20. Decanoyl-[acyl-carrier protein]:malonyl-CoA C-acyltransferase(decarboxylating, oxoacyl- and enoyl-reducing) (rxn05327_c0), EC 1.3.1.9, 2.3.1.86
   NADH + 2 H+ + (2E)-Decenoyl-[acp] -> NAD + Decanoyl-ACP  (cytosol)
   Genes: SLGD_RS09110

21. Butyryl-[acyl-carrier protein]:malonyl-CoA C-acyltransferase(decarboxylating, oxoacyl- and enoyl-reducing) (rxn05322_c0), EC 1.3.1.9, 2.3.1.86
   NADH + 2 H+ + But-2-enoyl-[acyl-carrier protein] -> NAD + Butyryl-ACP  (cytosol)
   Genes: SLGD_RS09110

22. rxn07579 (rxn07579_c0), EC 1.3.1.-, 1.3.1.9
   NADH + H+ + (2E)-Octadecenoyl-[acp] <-> NAD + Stearoyl-[acyl-carrier protein]  (cytosol)
   Genes: SLGD_RS09110

23. fatty-acid--CoA ligase (hexadecenoate), peroxisomal (rxn09450_c0)
   ATP + CoA + hexadecenoate -> PPi + AMP + Hexadecenoyl-CoA  (cytosol)
   Genes: SLGD_RS08155 and SLGD_RS00175

24. Octanoyl-[acyl-carrier protein]:malonyl-CoA C-acyltransferase(decarboxylating, oxoacyl- and enoyl-reducing) (rxn05325_c0), EC 1.3.1.9, 2.3.1.86
   NADH + H+ + (2E)-Octenoyl-[acp] -> NAD + Octanoyl-ACP  (cytosol)
   Genes: SLGD_RS09110

25. Palmitate:CoA ligase (AMP-forming) (rxn00947_c0), EC 6.2.1.3
   ATP + CoA + Palmitate -> PPi + AMP + H+ + Palmitoyl-CoA  (cytosol)
   Genes: SLGD_RS08155 and SLGD_RS00175

26. Acetyl-CoA:carbon-dioxide ligase (ADP-forming) (rxn00533_c0), EC 6.4.1.2
   ATP + Acetyl-CoA + H2CO3 <-> ADP + Phosphate + H+ + Malonyl-CoA  (cytosol)
   Genes: SLGD_RS06390 or SLGD_RS06385

27. Hexadecanoyl-[acyl-carrier protein]:malonyl-CoA C-acyltransferase(decarboxylating, oxoacyl- and enoyl-reducing) (rxn05328_c0), EC 1.3.1.9, 2.3.1.86
   NADH + H+ + (2E)-Hexadecenoyl-[acp] -> NAD + hexadecanoyl-acp  (cytosol)
   Genes: SLGD_RS09110

28. Tetradecanoyl-[acyl-carrier protein]:malonyl-CoA C-acyltransferase(decarboxylating, oxoacyl- and enoyl-reducing) (rxn05323_c0), EC 1.3.1.9, 2.3.1.86
   NADH + 2 H+ + (2E)-Tetradecenoyl-[acp] -> NAD + Myristoyl-ACP  (cytosol)
   Genes: SLGD_RS09110

29. Hexanoyl-[acyl-carrier protein]:malonyl-CoA C-acyltransferase(decarboxylating, oxoacyl- and enoyl-reducing) (rxn05326_c0), EC 1.3.1.9, 2.3.1.86
   NADH + H+ + (2E)-Hexenoyl-[acp] -> NAD + Hexanoyl-ACP  (cytosol)
   Genes: SLGD_RS09110

Genes: SLGD_RS09220, SLGD_RS09225, SLGD_RS06755, SLGD_RS06760, SLGD_RS07065, SLGD_RS09110, SLGD_RS08195, SLGD_RS01690, SLGD_RS01055, SLGD_RS08190, SLGD_RS01070, SLGD_RS08155, SLGD_RS00175, SLGD_RS06390, SLGD_RS06385